AUG15_reduced_model_CF_ZeLa_P2_Bio146 (LewisLabUCSD/iCHO3K): PROPANOATE METABOLISM
Organism: an organism or community that the file does not name
9 reactions and 17 genes.

1. 3-hydroxypropionate dehydrogenase, EC 1.1.1.59
   nicotinamide adenine dinucleotide + 3-hydroxypropanoate -> proton + nicotinamide adenine dinucleotide - reduced + malonate semialdehyde  (mitochondrion)

2. methylmalonate-semialdehyde dehydrogenase (malonic semialdehyde), mitochondrial, EC 1.2.1, 1.2.1.18, 1.2.1.27
   coenzyme a + nicotinamide adenine dinucleotide + malonate semialdehyde -> acetyl-coa + nicotinamide adenine dinucleotide - reduced + co2  (mitochondrion)
   Genes: Aldh6a1

3. 2-Hydroxybutyrate:NAD+ oxidoreductase, EC 1.1.1.27
   nicotinamide adenine dinucleotide + 2 hydroxybutyrate c4h7o3 <-> proton + nicotinamide adenine dinucleotide - reduced + 2-oxobutanoate  (cytosol)
   Genes: Ldha or Ldhb or Uevld or Ldhd or LOC100770821 or LOC100751672

4. Acetoacetyl-CoA:acetate CoA-transferase, EC 6.2.1.16
   atp c10h12n5o13p3 + coenzyme a + acetoacetate -> amp c10h12n5o7p + diphosphate + acetoacetyl-coa  (cytosol)
   Genes: Aacs

5. acetate-CoA ligase (ADP-forming), EC 6.2.1.13
   atp c10h12n5o13p3 + coenzyme a + propionate (n-c3:0) -> phosphate + adp c10h12n5o10p2 + propanoyl-coa  (cytosol)
   Genes: Acss2

6. acetyl-CoA synthase (propionate), EC 6.2.1.17
   atp c10h12n5o13p3 + coenzyme a + propionate (n-c3:0) -> amp c10h12n5o7p + diphosphate + propanoyl-coa  (cytosol)
   Genes: Aacs or Acss2

7. Acetoacetate decarboxylation (irreversible), mitochondrial, EC 4.1.1.4
   proton + acetoacetate -> co2 + Acetone  (mitochondrion)

8. EC:1.2.7.2
   coenzyme a + nicotinamide adenine dinucleotide + 2-oxobutanoate <-> nicotinamide adenine dinucleotide - reduced + co2 + propanoyl-coa  (mitochondrion)
   Genes: Bckdha and Bckdhb and Dld and LOC100759869

9. Propanoyl-CoA:FAD 2,3-oxidoreductase, mitochondrial, EC 1.3.8.7
   flavin adenine dinucleotide oxidized + propanoyl-coa -> flavin adenine dinucleotide reduced + acryloyl-coa(4-)  (mitochondrion)
   Genes: Acad8 or Acad9 or Acads or Acadsb

Genes: Ldha, Ldhb, Uevld, Ldhd, LOC100770821, LOC100751672, Aacs, Acss2, Aldh6a1, Acad8, Acad9, Acads, Acadsb, Bckdha, Bckdhb, Dld, LOC100759869